One subsystem of Croceibacter_0 (cgj-tang/MAMBO_MCMC_run), a genome-scale metabolic model of an organism or community that the file does not name: 14 reactions and 13 genes.
The model file names no subsystems; reactions are grouped by the subsystem or pathway that their identifiers have in BiGG, VMH, KEGG or MetaCyc, so a group may be only a fragment of its pathway.

1. L-Histidinol-phosphate phosphohydrolase, EC 3.1.3.15
   H2O + L-histidinol-phosphate -> Phosphate + H+ + L-Histidinol  (cytosol_0)
   Genes: kb|g.381.peg.488

2. L-Histidinol:NAD+ oxidoreductase, EC 1.1.1.23
   NAD + L-Histidinol <-> NADH + H+ + L-Histidinal  (cytosol_0)
   Genes: kb|g.381.peg.832

3. L-Histidinal:NAD+ oxidoreductase, EC 1.1.1.23
   H2O + NAD + L-Histidinal -> NADH + 2 H+ + L-Histidine  (cytosol_0)
   Genes: kb|g.381.peg.832

4. L-Histidine ammonia-lyase, EC 4.3.1.3
   L-Histidine -> NH3 + Urocanate  (cytosol_0)
   Genes: (kb|g.381.peg.1321) or (kb|g.381.peg.2676)

5. 4,5-Dihydro-4-oxo-5-imidazolepropanoate hydro-lyase, EC 4.2.1.49
   4-Imidazolone-5-propanoate <-> H2O + Urocanate  (cytosol_0)
   Genes: kb|g.381.peg.342

6. 4-imidazolone-5-propanoate amidohydrolase, EC 3.5.2.7
   H2O + 4-Imidazolone-5-propanoate -> N-Formimino-L-glutamate  (cytosol_0)
   Genes: kb|g.381.peg.273

7. 5-Amino-2-oxopentanoate:2-oxoglutarate aminotransferase, EC 2.6.1.9
   2-Oxoglutarate + L-histidinol-phosphate <-> L-Glutamate + imidazole acetol-phosphate  (cytosol_0)
   Genes: (kb|g.381.peg.274) and unknown gene

8. N-Formimino-L-glutamate formiminohydrolase, EC 3.5.3.8
   L-Glutamate + Formamide -> H2O + N-Formimino-L-glutamate  (cytosol_0)
   Genes: kb|g.381.peg.478

9. 1-(5-Phospho-D-ribosyl)-ATP:pyrophosphate phosphoribosyl-transferase, EC 2.4.2.17
   ATP + PRPP -> PPi + Phosphoribosyl-ATP  (cytosol_0)
   Genes: kb|g.381.peg.40

10. Phosphoribosyl-ATP pyrophosphohydrolase, EC 3.6.1.31
   H2O + Phosphoribosyl-ATP -> PPi + Phosphoribosyl-AMP  (cytosol_0)
   Genes: (kb|g.381.peg.281) and (kb|g.381.peg.281)

11. 1-(5-phospho-D-ribosyl)-AMP 1,6-hydrolase, EC 3.5.4.19
   H2O + Phosphoribosyl-AMP <-> phosphoribosylformiminoaicar-phosphate  (cytosol_0)
   Genes: (kb|g.381.peg.281) and (kb|g.381.peg.281)

12. N-(5'-Phospho-D-ribosylformimino)-5-amino-1-, EC 5.3.1.16
   phosphoribosylformiminoaicar-phosphate <-> phosphoribulosylformimino-AICAR-phosphate  (cytosol_0)
   Genes: kb|g.381.peg.109

13. Imidazole-glycerol-3-phosphate synthase, EC 2.4.2.-, 4.1.3.-, 4.3.2.10
   L-Glutamine + phosphoribulosylformimino-AICAR-phosphate -> L-Glutamate + H+ + D-erythro-imidazol-glycerol-phosphate + AICAR  (cytosol_0)
   Genes: (kb|g.381.peg.232) and (kb|g.381.peg.977)

14. D-erythro-1-(Imidazol-4-yl)glycerol 3-phosphate hydro-lyase, EC 4.2.1.19
   D-erythro-imidazol-glycerol-phosphate -> H2O + imidazole acetol-phosphate  (cytosol_0)
   Genes: kb|g.381.peg.488

Subsystem: Histidine metabolism